Valine, leucine and isoleucine degradation in an organism or community that the file does not name
Subsystem of BF_RA_Cellulose (itsamit/BovineGut), a genome-scale metabolic model of an organism or community that the file does not name. It holds 11 reactions and 6 genes.
The model file names no subsystems; reactions are grouped by the subsystem or pathway that their identifiers have in BiGG, VMH, KEGG or MetaCyc, so a group may be only a fragment of its pathway.

reaction | equation | compartment | EC | gene rule | PMID
rxn02933_c0ra: (2S,3S)-3-hydroxy-2-methylbutanoyl-CoA:NAD+ oxidoreductase | 2-methyl-3-hydroxy-butyryl-CoA + NAD ⇌ 2-Methylacetoacetyl-CoA + NADH + H+ | c0ra | 1.1.1.178, 1.1.1.35 | (unknown gene and (fig|6666666.1104744.peg.2092)) or fig|6666666.1104744.peg.2092 | -
rxn01575_c0ra: L-Isoleucine:2-oxoglutarate aminotransferase | L-Isoleucine + 2-Oxoglutarate ⇌ 3MOP + L-Glutamate | c0ra | 2.6.1.42 | fig|6666666.1104744.peg.2530 | -
rxn00903_c0ra: L-Valine:2-oxoglutarate aminotransferase | 2-Oxoglutarate + L-Valine ⇌ L-Glutamate + 3-Methyl-2-oxobutanoate | c0ra | 2.6.1.42, 2.6.1.6 | fig|6666666.1104744.peg.2530 | -
rxn00806_c0ra: L-Leucine:2-oxoglutarate aminotransferase | 2-Oxoglutarate + L-Leucine ⇌ L-Glutamate + 4MOP | c0ra | 2.6.1.42, 2.6.1.6, 2.6.1.67 | fig|6666666.1104744.peg.2530 | -
rxn02949_c0ra: (S)-3-Hydroxyisobutyryl-CoA hydro-lyase | Methacrylyl-CoA + H2O ⇌ (S)-3-Hydroxyisobutyryl-CoA | c0ra | 4.2.1.17 | fig|6666666.1104744.peg.2088 | -
rxn02934_c0ra: (2S,3S)-3-Hydroxy-2-methylbutanoyl-CoA hydro-liase | 2-methyl-3-hydroxy-butyryl-CoA ⇌ Tiglyl-CoA + H2O | c0ra | 4.2.1.17 | fig|6666666.1104744.peg.2088 | -
rxn00676_c0ra: acetyl CoA propanoyl CoA 2 C acetyltransferase | Propionyl-CoA + Acetyl-CoA → CoA + 2-Methylacetoacetyl-CoA | c0ra | 2.3.1.16, 2.3.1.9 | unknown gene | -
rxn01575_c0bf: L-Isoleucine:2-oxoglutarate aminotransferase | L-Isoleucine + 2-Oxoglutarate ⇌ 3MOP + L-Glutamate | c0bf | 2.6.1.42 | fig|6666666.1032887.peg.2238 | -
rxn00903_c0bf: L-Valine:2-oxoglutarate aminotransferase | 2-Oxoglutarate + L-Valine ⇌ L-Glutamate + 3-Methyl-2-oxobutanoate | c0bf | 2.6.1.42, 2.6.1.6 | fig|6666666.1032887.peg.2238 | -
rxn00806_c0bf: L-Leucine:2-oxoglutarate aminotransferase | 2-Oxoglutarate + L-Leucine ⇌ L-Glutamate + 4MOP | c0bf | 2.6.1.42, 2.6.1.6, 2.6.1.67 | fig|6666666.1032887.peg.2238 | -
rxn00676_c0bf: acetyl CoA propanoyl CoA 2 C acetyltransferase | Acetyl-CoA + Propionyl-CoA ⇌ 2-Methylacetoacetyl-CoA + CoA | c0bf | 2.3.1.16, 2.3.1.9 | fig|6666666.1032887.peg.4103 or fig|6666666.1032887.peg.3546 | -